One subsystem of 1263760.3 (emmamglass/Bacterial_Pathogens_GENRE_Database), a genome-scale metabolic model of Mycoplasmoides pneumoniae 85138: 4 reactions and 4 genes.
The model file names no subsystems; reactions are grouped by the subsystem or pathway that their identifiers have in BiGG, VMH, KEGG or MetaCyc, so a group may be only a fragment of its pathway.
The model names genes by KEGG entries, such as mpj:MPNE_0572. These are probably homologs, not this organism's own genes.

1. Ribulose Phosphate 3 Epimerase, EC 5.-.-.-, 5.1.3.1, 5.1.3.22
   L-ribulose-5-phosphate <-> L-Xylulose 5-phosphate  (cytosol)
   Genes: mpj:MPNE_0572

2. 3-dehydro-L-gulonate-6-phosphate carboxy-lyase, EC 4.1.1.85
   3-keto-L-gulonate-6-phosphate + H+ -> CO2 + L-Xylulose 5-phosphate  (cytosol)
   Genes: mpm:MPNA4930

3. L-ribulose-5-phosphate 4-epimerase, EC 5.1.3.4
   L-ribulose-5-phosphate <-> D-Xylulose5-phosphate  (cytosol)
   Genes: mpn:MPN498

4. GALU, EC 2.7.7.9
   Glucose-1-phosphate + UTP <-> PPi + UDP-glucose  (cytosol)
   Genes: mpn:MPN667

Genes: mpj:MPNE_0572, mpm:MPNA4930, mpn:MPN498, mpn:MPN667

Subsystem: Pentose and glucuronate interconversions